One subsystem of Path2Models BMID000000140530, a genome-scale metabolic model of Bacillus licheniformis (strain DSM 13 / ATCC 14580): 28 reactions and 36 genes.
The model assigns no subsystems; reactions are grouped by the KEGG pathway of their KEGG reaction, so a group may be only a fragment of its pathway. Arrows are two-way because the pipeline did not curate directions.

- 2-oxoglutarate + L-2,4-diazaniumylbutyrate <-> L-aspartate 4-semialdehyde + L-glutamate in the intracellular. L-2,4-diaminobutyrate:2-oxoglutarate 4-aminotransferase (EC 2.6.1.-, 2.6.1.76), encoded by BL01336.
- H(+) + 4-phosphonato-L-aspartic acid(2-) + NADPH <-> L-aspartate 4-semialdehyde + NADP(+) + phosphate in the intracellular. L-Aspartate-4-semialdehyde:NADP+ oxidoreductase (phosphorylating) (EC 1.2.1.11), encoded by BL01210.
- H(+) + NADH(2-) + L-aspartate 4-semialdehyde <-> L-homoserine zwitterion + NAD(+) in the intracellular. L-Homoserine:NAD+ oxidoreductase (EC 1.1.1.3), encoded by BL02137.
- H(+) + O-phosphonato-L-homoserine(2-) + ADP <-> ATP + L-homoserine zwitterion in the intracellular. ATP:L-homoserine O-phosphotransferase (EC 2.7.1.39), encoded by BL02135.
- H(+) + L-aspartate 4-semialdehyde + NADPH <-> L-homoserine zwitterion + NADP(+) in the intracellular. L-homoserine:NADP+ oxidoreductase (EC 1.1.1.3), encoded by BL02137.
- H2O + betaine aldehyde + NADP(+) <-> 2 H(+) + betaine + NADPH in the intracellular. p-Cumic alcohol:NADP+ oxidoreductase (EC 1.2.1.8), encoded by BL02564.
- H2O + betaine aldehyde + NAD(+) <-> 2 H(+) + NADH(2-) + betaine in the intracellular. p-cumic alcohol:NAD+ oxidoreductase (EC 1.2.1.3, 1.2.1.8), encoded by BL02564.
- homocysteine zwitterion + betaine <-> N,N-dimethylglycine zwitterion + L-methionine zwitterion in the intracellular. Trimethylaminoacetate:L-homosysteine S-methyltransferase (EC 2.1.1.5), encoded by BL01307 or BL01308 or BL01781 or BL03738.
- H(+) + NADH(2-) + 3-phospho-hydroxypyruvate <-> 3-phospho-D-glycerate + NAD(+) in the intracellular. 3-Phospho-D-glycerate:NAD+ 2-oxidoreductase (EC 1.1.1.95), encoded by BL00647.
- 3-phospho-D-glycerate <-> 2-phospho-D-glycerate in the intracellular. 2-Phospho-D-glycerate 2,3-phosphomutase (EC 5.4.2.1, 5.4.2.4), encoded by BL03467 or BL03733.
- H(+) + 3-phospho-D-glycerate + ADP <-> D-glycerate + ATP in the intracellular. ATP:(R)-glycerate 3-phosphotransferase (EC 2.7.1.31), encoded by BL02363.
- 2 H(+) + NADH(2-) + L-2-amino-3-oxobutanoate <-> L-threonine zwitterion + NAD(+) in the intracellular. L-threonine:NAD+ oxidoreductase (EC 1.1.1.103), encoded by BL03658.
- H(+) + NADH(2-) + lipoylprotein <-> dihydrolipoylprotein + NAD(+) in the intracellular. dihydrolipoylprotein:NAD+ oxidoreductase (EC 1.8.1.4), encoded by BL01503 or BL01619 or BL03015.
- NH4(+) + dihydrolipoylprotein + (6R)-5,10-methylenetetrahydrofolate <-> (6S)-5,6,7,8-tetrahydrofolate + S(8)-aminomethyldihydrolipoylprotein in the intracellular. S-aminomethyldihydrolipoylprotein:(6S)-tetrahydrofolate aminomethyltransferase (ammonia-forming) (EC 2.1.2.10), encoded by BL01562 or BL03991.
- CO(2) + S(8)-aminomethyldihydrolipoylprotein <-> glycine + lipoylprotein in the intracellular. glycine:lipoylprotein oxidoreductase (decarboxylating and acceptor-aminomethylating) (EC 1.4.4.2), encoded by BL01560 or BL01561.
- (6R)-5,10-methylenetetrahydrofolate + H2O + glycine <-> L-serine + (6S)-5,6,7,8-tetrahydrofolate in the intracellular. 5,10-Methylenetetrahydrofolate:glycine hydroxymethyltransferase (EC 2.1.2.1), encoded by BL03991 or BL01562.
- NH4(+) + pyruvate <-> L-serine in the intracellular. L-serine ammonia-lyase (EC 4.2.1.13, 4.3.1.15, 4.3.1.17, 4.3.1.19), encoded by BL02309 or BL02310 or BL03302.
- H(+) + CMP + 3-sn-phosphatidyl-L-serine <-> a CDP-diacylglycerol + L-serine in the intracellular. CDP-diacylglycerol:L-serine 3-phosphatidyltransferase (EC 2.7.8.8), encoded by BL02540.
- H2O + D-glyceraldehyde 3-phosphate + L-tryptophan zwitterion <-> L-serine + (1S,2R)-1-C-(indol-3-yl)glycerol 3-phosphate(2-) in the intracellular. L-serine hydro-lyase [adding 1-C-(indol-3-yl)glycerol 3-phosphate; L-tryptophan and glyceraldehyde-3-phosphate-forming] (EC 4.2.1.20), encoded by BL02770 or BL02771.
- L-serine + glyoxylate <-> glycine + 3-hydroxypyruvate in the intracellular. L-Serine:glyoxylate aminotransferase (EC 2.6.1.45), encoded by BL03991.
- H(+) + CoA + L-2-amino-3-oxobutanoate <-> acetyl-CoA(4-) + glycine in the intracellular. Acetyl-CoA:glycine C-acetyltransferase (EC 2.3.1.29, 2.3.1.37), encoded by BL03659.
- H(+) + NADH(2-) + betaine aldehyde <-> NAD(+) + choline in the intracellular. R08557 (EC 1.1.1.-, 1.1.1.1, 1.1.99.1), encoded by BL02563.
- H(+) + betaine aldehyde + NADPH <-> NADP(+) + choline in the intracellular. R08558 (EC 1.1.1.-, 1.1.1.1), encoded by BL02563.
- NH4(+) + 2-oxobutanoate <-> L-threonine zwitterion in the intracellular. L-threonine ammonia-lyase (2-oxobutanoate-forming) (EC 4.3.1.19), encoded by BL03302.
- O-phosphonato-L-homoserine(2-) + H2O <-> L-threonine zwitterion + phosphate in the intracellular. O-phospho-L-homoserine phosphate-lyase (adding water;L-threonine-forming) (EC 4.2.3.1, 4.2.99.2), encoded by BL02065 or BL02136.
- 2-oxoglutarate + O-phospho-L-serine <-> 3-phospho-hydroxypyruvate + L-glutamate in the intracellular. 3-Phosphoserine:2-oxoglutarate aminotransferase (EC 2.6.1.52), encoded by BL05093.
- ATP + L-aspartate(1-) <-> 4-phosphonato-L-aspartic acid(2-) + ADP in the intracellular. ATP:L-aspartate 4-phosphotransferase (EC 2.7.2.4), encoded by BL00324 or BL01209 or BL01851.
- H(+) + L-2,4-diazaniumylbutyrate <-> CO(2) + propane-1,3-diamine in the intracellular. L-2,4-diaminobutanoate carboxy-lyase (EC 4.1.1.86), encoded by BL01335.

Subsystem: Glycine, serine and threonine metabolism